AGORA2 Streptococcus pneumoniae 6901 05: Peptide metabolism
Organism: Streptococcus pneumoniae 6901 05
18 reactions and 2 genes.

- L-alanyl-L-aspartate + Water ⇌ L-alanine + L-aspartate in the cytosol. Hydrolysis of L-alanyl-L-aspartate (EC 3.4.11.23), encoded by SPAR122_RS08220 or SPAR122_RS04195.
- L-alanyl-L-glutamine + Water ⇌ L-alanine + L-glutamine in the cytosol. Hydrolysis of L-alanyl-L-glutamine (EC 3.4.11.23), encoded by SPAR122_RS08220 or SPAR122_RS04195.
- L-alanyl-L-glutamate + Water ⇌ L-alanine + L-glutamate in the cytosol. Hydrolysis of L-alanyl-L-glutamate (EC 3.4.11.23), encoded by SPAR122_RS08220 or SPAR122_RS04195.
- L-alanylglycine + Water ⇌ L-alanine + Glycine in the cytosol. Hydrolysis of L-alanylglycine (EC 3.4.11.23), encoded by SPAR122_RS08220 or SPAR122_RS04195.
- L-alanyl-L-histidine + Water ⇌ L-alanine + L-histidine in the cytosol. Hydrolysis of L-alanyl-L-histidine (EC 3.4.11.23), encoded by SPAR122_RS08220 or SPAR122_RS04195.
- L-alanyl-L-leucine + Water ⇌ L-alanine + L-leucine in the cytosol. Hydrolysis of L-alanyl-L-leucine (EC 3.4.11.23), encoded by SPAR122_RS08220 or SPAR122_RS04195.
- L-alanyl-L-threonine + Water ⇌ L-alanine + L-threonine in the cytosol. Hydrolysis of L-alanyl-L-threonine (EC 3.4.11.23), encoded by SPAR122_RS08220 or SPAR122_RS04195.
- Water + L-methionyl-L-alanine ⇌ L-alanine + L-methionine in the cytosol. Hydrolysis of L-methionyl-L-alanine (EC 3.4.11.23), encoded by SPAR122_RS08220 or SPAR122_RS04195.
- Glycyl-L-methionine + Water ⇌ Glycine + L-methionine in the cytosol. Hydrolysis of Glycyl-L-methionine (EC 3.4.11.23), encoded by SPAR122_RS08220 or SPAR122_RS04195.
- Glycyl-L-asparagine + Water ⇌ L-asparagine + Glycine in the cytosol. Hydrolysis of Glycyl-L-asparagine (EC 3.4.11.23), encoded by SPAR122_RS08220 or SPAR122_RS04195.
- Glycyl-L-aspartate + Water ⇌ L-aspartate + Glycine in the cytosol. Hydrolysis of Glycyl-L-aspartate (EC 3.4.11.23), encoded by SPAR122_RS08220 or SPAR122_RS04195.
- Glycyl-L-glutamine + Water ⇌ L-glutamine + Glycine in the cytosol. Hydrolysis of Glycyl-L-glutamine (EC 3.4.11.23), encoded by SPAR122_RS08220 or SPAR122_RS04195.
- Glycyl-L-glutamate + Water ⇌ L-glutamate + Glycine in the cytosol. Hydrolysis of Glycyl-L-glutamate (EC 3.4.11.23), encoded by SPAR122_RS08220 or SPAR122_RS04195.
- Glycylleucine + Water ⇌ Glycine + L-leucine in the cytosol. Hydrolysis of Glycylleucine (EC 3.4.11.2), encoded by SPAR122_RS08220 or SPAR122_RS04195.
- Glycylphenylalanine + Water ⇌ Glycine + L-phenylalanine in the cytosol. Hydrolysis of Glycylphenylalanine (EC 3.4.11.2), encoded by SPAR122_RS08220 or SPAR122_RS04195.
- Glycylproline + Water ⇌ Glycine + L-proline in the cytosol. Hydrolysis of Prolylglycine (EC 3.4.13.18), encoded by SPAR122_RS08220 or SPAR122_RS04195.
- Glycyl-L-tyrosine + Water ⇌ Glycine + L-tyrosine in the cytosol. Hydrolysis of Glycyl-L-tyrosine (EC 3.4.11.23), encoded by SPAR122_RS08220 or SPAR122_RS04195.
- Gly-Cys + Water → L-cysteine + Glycine in the cytosol. Gly-Cys aminopeptidase, encoded by SPAR122_RS08220 or SPAR122_RS04195.